# Arginine and proline metabolism - Streptococcus sp. A12
KEGG pathway stra00330
Organism: Streptococcus sp. A12 (Prokaryotes > Bacteria > Bacilli > Streptococcus)
The steps and any description are KEGG's general ones. This genome's genes are matched to them by orthology.
Class: Metabolism > Amino acid metabolism

Proline biosynthesis, glutamate => proline (module M00015, complete in this genome)
(1) L-Glutamate => L-Glutamyl 5-phosphate. ATP + L-Glutamate <=> ADP + L-Glutamyl 5-phosphate (R00239, EC 2.7.2.11). Catalysed by glutamate 5-kinase: ATM98_01845.
(2) L-Glutamyl 5-phosphate => L-Glutamate 5-semialdehyde. L-Glutamate 5-semialdehyde + Orthophosphate + NADP+ <=> L-Glutamyl 5-phosphate + NADPH + H+ (R03313, EC 1.2.1.41). Catalysed by glutamate-5-semialdehyde dehydrogenase: ATM98_01850.
(3) L-Glutamate 5-semialdehyde <=> (S)-1-Pyrroline-5-carboxylate. L-Glutamate 5-semialdehyde <=> (S)-1-Pyrroline-5-carboxylate + H2O (R03314). Non-enzymatic.
(4) (S)-1-Pyrroline-5-carboxylate <=> L-Proline. L-Proline + NADP+ <=> (S)-1-Pyrroline-5-carboxylate + NADPH + H+ (R01251, EC 1.5.1.2). Catalysed by pyrroline-5-carboxylate reductase: ATM98_01855.

Further reactions
* (S)-1-Pyrroline-5-carboxylate <=> L-Proline. L-Proline + NAD+ <=> (S)-1-Pyrroline-5-carboxylate + NADH + H+ (R01248, EC 1.5.1.2). Catalysed by pyrroline-5-carboxylate reductase: ATM98_01855.
* Putrescine => N-Acetylputrescine. Acetyl-CoA + Putrescine <=> CoA + N-Acetylputrescine (R01154, EC 2.3.1.57). Catalysed by diamine N-acetyltransferase: ATM98_02550.
* L-1-Pyrroline-3-hydroxy-5-carboxylate => Hydroxyproline. Hydroxyproline + NAD+ <=> L-1-Pyrroline-3-hydroxy-5-carboxylate + NADH + H+ (R03291, EC 1.5.1.2). Catalysed by pyrroline-5-carboxylate reductase: ATM98_01855.
* L-1-Pyrroline-3-hydroxy-5-carboxylate => Hydroxyproline. Hydroxyproline + NADP+ <=> L-1-Pyrroline-3-hydroxy-5-carboxylate + NADPH + H+ (R03293, EC 1.5.1.2). Catalysed by pyrroline-5-carboxylate reductase: ATM98_01855.

Modules complete in this genome
* Proline biosynthesis, glutamate => proline (M00015)
